De Novo Triacylglycerol Biosynthesis TG(i-21:0/22:0/i-20:0) (SMP0041053, PW041957)

Organism: Homo sapiens
Category: Metabolic

Description
A triglyceride (TG, triacylglycerol, TAG, or triacylglyceride) is an ester derived from glycerol and three fatty acids. Triglycerides are the main constituents of body fat in humans and other animals, as well as vegetable fat. They are also present in the blood to enable the bidirectional transference of adipose fat and blood glucose from the liver, and are a major component of human skin oils. (Wikipedia) De novo biosynthesis of triglycerides is also known as the phosphatidic acid pathway, and it is mainly associated with the liver and adipose tissue. All membrane-localized enzymes are coloured dark green in the image. First, dihydroxyacetone phosphate (or glycerone phosphate) from glycolysis is used by the cytosolic enzyme glycerol-3-phosphate dehydrogenase [NAD(+)] to synthesize sn-glycerol 3-phosphate. Second, the mitochondrial outer membrane enzyme glycerol-3-phosphate acyltransferase esterifies an acyl-group to the sn-1 position of sn-glycerol 3-phosphate to form 1-acyl-sn-glycerol 3-phosphate (lysophosphatidic acid or LPA). The next three steps are localized to the endoplasmic reticulum membrane. The enzyme 1-acyl-sn-glycerol-3-phosphate acyltransferase converts LPA into phosphatidic acid (1,2-diacyl-sn-glycerol 3-phosphate) by esterifying an acyl-group to the sn-2 position of the glycerol backbone. Next, magnesium-dependent phosphatidate phosphatase catalyzes the conversion of phosphatidic acid into diacylglycerol. Last, the enzyme diacylglycerol O-acyltransferase synthesizes triacylglycerol from diacylglycerol and a fatty acyl-CoA.

Reactions
1. NADH + Dihydroxyacetone phosphate + Hydrogen Ion => NAD + Glycerol 3-phosphate; enzyme: Glycerol-3-phosphate dehydrogenase [NAD(+)], cytoplasmic (GPD1)
2. Isoheneicosanoyl-CoA + Glycerol 3-phosphate => Coenzyme A + LPA(i-21:0/0:0); enzyme: Glycerol-3-phosphate acyltransferase 1, mitochondrial (GPAM)
3. LPA(i-21:0/0:0) + Docosanoyl-CoA => Coenzyme A + PA(i-21:0/22:0); enzyme: 1-acyl-sn-glycerol-3-phosphate acyltransferase alpha (AGPAT1)
4. PA(i-21:0/22:0) + Water => DG(i-21:0/22:0/0:0) + Phosphate; enzyme: Phosphatidate phosphatase LPIN1 (LPIN1)
5. DG(i-21:0/22:0/0:0) + Isoeicosanoyl-CoA => Coenzyme A + TG(i-21:0/22:0/i-20:0); enzyme: Diacylglycerol O-acyltransferase 1 (DGAT1)

Linked pathways
Glycolysis via Dihydroxyacetone phosphate

Proteins
Glycerol-3-phosphate acyltransferase 1, mitochondrial (GPAM, Q9HCL2); Glycerol-3-phosphate dehydrogenase [NAD(+)], cytoplasmic (GPD1, P21695); 1-acyl-sn-glycerol-3-phosphate acyltransferase alpha (AGPAT1, Q99943); Diacylglycerol O-acyltransferase 1 (DGAT1, O75907); Phosphatidate phosphatase LPIN1 (LPIN1, Q14693)

Metabolites
Coenzyme A; DG(i-21:0/22:0/0:0); Dihydroxyacetone phosphate; Docosanoyl-CoA; Glycerol 3-phosphate; Hydrogen Ion; Isoeicosanoyl-CoA; Isoheneicosanoyl-CoA; LPA(i-21:0/0:0); NAD; NADH; PA(i-21:0/22:0); Phosphate; TG(i-21:0/22:0/i-20:0); Water

References
PMID 18238778, PMID 21873652, PMID 16214399, PMID 8944226, PMID 24549054, PMID 7772607, PMID 14702039, PMID 17974005